A KEGG organism pathway
Organism: Chlamydia trachomatis D-LC (Prokaryotes > Bacteria > Chlamydiota > Chlamydia)
Genes are placed on KEGG's reference pathway by orthology. The organism may not use every step.

## Reaction sequence 1
1) Phosphoenolpyruvate + D-Erythrose 4-phosphate => 2-Dehydro-3-deoxy-D-arabino-heptonate 7-phosphate. Phosphoenolpyruvate + D-Erythrose 4-phosphate + H2O <=> 2-Dehydro-3-deoxy-D-arabino-heptonate 7-phosphate + Orthophosphate (R01826, EC 2.5.1.54). Catalysed by 3-deoxy-7-phosphoheptulonate synthase: aroG (CTDLC_0382).
2) 2-Dehydro-3-deoxy-D-arabino-heptonate 7-phosphate => 3-Dehydroquinate. 2-Dehydro-3-deoxy-D-arabino-heptonate 7-phosphate <=> 3-Dehydroquinate + Orthophosphate (R03083, EC 4.2.3.4). Catalysed by 3-dehydroquinate synthase: aroB (CTDLC_0369).
3) 3-Dehydroquinate <=> 3-Dehydroshikimate. 3-Dehydroquinate <=> 3-Dehydroshikimate + H2O (R03084, EC 4.2.1.10). Catalysed by 3-dehydroquinate dehydratase / shikimate dehydrogenase: aroDE (CTDLC_0370).
4) 3-Dehydroshikimate <=> Shikimate. Shikimate + NADP+ <=> 3-Dehydroshikimate + NADPH + H+ (R02413, EC 1.1.1.25). Catalysed by 3-dehydroquinate dehydratase / shikimate dehydrogenase: aroDE.
5) Shikimate => Shikimate 3-phosphate. ATP + Shikimate <=> ADP + Shikimate 3-phosphate (R02412, EC 2.7.1.71). Catalysed by shikimate kinase: aroL (CTDLC_0367).
6) Shikimate 3-phosphate <=> 5-O-(1-Carboxyvinyl)-3-phosphoshikimate. Phosphoenolpyruvate + Shikimate 3-phosphate <=> Orthophosphate + 5-O-(1-Carboxyvinyl)-3-phosphoshikimate (R03460, EC 2.5.1.19). Catalysed by 3-phosphoshikimate 1-carboxyvinyltransferase: aroA (CTDLC_0366).
7) 5-O-(1-Carboxyvinyl)-3-phosphoshikimate => Chorismate. 5-O-(1-Carboxyvinyl)-3-phosphoshikimate <=> Chorismate + Orthophosphate (R01714, EC 4.2.3.5). Catalysed by chorismate synthase: aroC (CTDLC_0368).

## Further reactions
  Indoleglycerol phosphate <=> L-Tryptophan. L-Serine + Indoleglycerol phosphate <=> L-Tryptophan + D-Glyceraldehyde 3-phosphate + H2O (R02722, EC 4.2.1.20). Catalysed by tryptophan synthase alpha chain: trpA (CTDLC_0171); tryptophan synthase beta chain: trpB (CTDLC_0170).
  Phenylpyruvate <=> L-Phenylalanine. L-Phenylalanine + 2-Oxoglutarate <=> Phenylpyruvate + L-Glutamate (R00694, EC 2.6.1.1). Catalysed by aspartate aminotransferase: tyrB (CTDLC_0637).
  3-(4-Hydroxyphenyl)pyruvate <=> L-Tyrosine. L-Tyrosine + 2-Oxoglutarate <=> 3-(4-Hydroxyphenyl)pyruvate + L-Glutamate (R00734, EC 2.6.1.1). Catalysed by aspartate aminotransferase: tyrB.
  Indoleglycerol phosphate <=> Indole. Indoleglycerol phosphate <=> Indole + D-Glyceraldehyde 3-phosphate (R02340, EC 4.2.1.20). Catalysed by tryptophan synthase alpha chain: trpA; tryptophan synthase beta chain: trpB.
  Indole => L-Tryptophan. L-Serine + Indole <=> L-Tryptophan + H2O (R00674, EC 4.2.1.20). Catalysed by tryptophan synthase alpha chain: trpA; tryptophan synthase beta chain: trpB.

Name of this pathway: Phenylalanine, tyrosine and tryptophan biosynthesis - Chlamydia trachomatis D-LC
KEGG pathway ctf00400
Class: Metabolism > Amino acid metabolism

## Modules complete in this genome
  Shikimate pathway, phosphoenolpyruvate + erythrose-4P => chorismate (M00022)
